Transport, periplasmatic in Escherichia coli KTE220 (part 3 of 6)
Subsystem of AGORA2 Escherichia coli KTE220, a genome-scale metabolic model of Escherichia coli KTE220, version 2.01. It holds 1137 reactions.

370. Copper export via ATPase, periplasmatic (Cut1pp)
   ATP [cytosol] + Cu2+ [cytosol] + H2O [cytosol] -> ADP [cytosol] + Cu2+ [periplasm] + H+ [cytosol] + phosphate [cytosol]

371. cerivastatin-M1-glucuronide diffusion extracellular to periplasm (CVM1GLUCtex)
   cerivastatin-M1-glucuronide [extracellular space] <-> cerivastatin-M1-glucuronide [periplasm]

372. Glucuronate transport in via proton symport cerivastatin-M1-glucuronide, periplasmatic (CVM1GLUCt2pp)
   cerivastatin-M1-glucuronide [periplasm] + H+ [periplasm] -> cerivastatin-M1-glucuronide [cytosol] + H+ [cytosol]

373. cerivastatin-M23-glucuronide diffusion extracellular to periplasm (CVM23GLUCtex)
   cerivastatin-M23-glucuronide [extracellular space] <-> cerivastatin-M23-glucuronide [periplasm]

374. Glucuronate transport in via proton symport cerivastatin-M23-glucuronide, periplasmatic (CVM23GLUCt2pp)
   cerivastatin-M23-glucuronide [periplasm] + H+ [periplasm] -> cerivastatin-M23-glucuronide [cytosol] + H+ [cytosol]

375. Cytidine diffusion extracellular to periplasm (CYTDtex)
   Cytidine [extracellular space] <-> Cytidine [periplasm]

376. Cytidine Transport in via Proton Symport, Reversible, periplasmatic (CYTDt2rpp)
   Cytidine [periplasm] + H+ [periplasm] <-> Cytidine [cytosol] + H+ [cytosol]

377. Deaminated Amiodarone Glucuronide (M14) diffusion extracellular to periplasm (DAA_GLCtex)
   Deaminated Amiodarone Glucuronide (M14) [extracellular space] <-> Deaminated Amiodarone Glucuronide (M14) [periplasm]

378. Glucuronate transport in via proton symport Deaminated Amiodarone Glucuronide (M14), periplasmatic (DAA_GLCt2pp)
   Deaminated Amiodarone Glucuronide (M14) [periplasm] + H+ [periplasm] -> Deaminated Amiodarone Glucuronide (M14) [cytosol] + H+ [cytosol]

379. beta-glucuronidase reaction product export Deaminated Amiodarone (M5), periplasmatic (DAAtepp)
   Deaminated Amiodarone (M5) [cytosol] -> Deaminated Amiodarone (M5) [periplasm]

380. Deaminated Amiodarone (M5) diffusion extracellular to periplasm (DAAtex)
   Deaminated Amiodarone (M5) [extracellular space] <-> Deaminated Amiodarone (M5) [periplasm]

381. 2-deoxyadenosine diffusion extracellular to periplasm (DAD_2tex)
   2-deoxyadenosine [extracellular space] <-> 2-deoxyadenosine [periplasm]

382. deoxyadenosine transport in via proton symport reversible, periplasmatic (DADNt2rpp)
   2-deoxyadenosine [periplasm] + H+ [periplasm] <-> 2-deoxyadenosine [cytosol] + H+ [cytosol]

383. Diclofenac Acyl Glucuronide diffusion extracellular to periplasm (DCF_GLCtex)
   Diclofenac Acyl Glucuronide [extracellular space] <-> Diclofenac Acyl Glucuronide [periplasm]

384. Glucuronate transport in via proton symport Diclofenac Acyl Glucuronide, periplasmatic (DCF_GLCt2pp)
   Diclofenac Acyl Glucuronide [periplasm] + H+ [periplasm] -> Diclofenac Acyl Glucuronide [cytosol] + H+ [cytosol]

385. beta-glucuronidase reaction product export Diclofenac, periplasmatic (DCFtepp)
   Diclofenac [cytosol] -> Diclofenac [periplasm]

386. Diclofenac diffusion extracellular to periplasm (DCFtex)
   Diclofenac [extracellular space] <-> Diclofenac [periplasm]

387. deoxycholic acid diffusion extracellular to periplasm (DCHACtex)
   deoxycholic acid [extracellular space] <-> deoxycholic acid [periplasm]

388. Deoxycytidine diffusion extracellular to periplasm (DCYTtex)
   Deoxycytidine [extracellular space] <-> Deoxycytidine [periplasm]

389. deoxycytidine transport in via proton symport reversible, periplasmatic (DCYTt2rpp)
   Deoxycytidine [periplasm] + H+ [periplasm] <-> Deoxycytidine [cytosol] + H+ [cytosol]

390. Di-N-Desethylamiodarone Glucuronide Conjugate (DDEA_Glc)  diffusion extracellular to periplasm (DDEA_GLCtex)
   Di-N-Desethylamiodarone Glucuronide Conjugate (DDEA_Glc) [extracellular space] <-> Di-N-Desethylamiodarone Glucuronide Conjugate (DDEA_Glc) [periplasm]

391. Glucuronate transport in via proton symport Di-N-Desethylamiodarone Glucuronide Conjugate (DDEA_Glc), periplasmatic (DDEA_GLCt2pp)
   Di-N-Desethylamiodarone Glucuronide Conjugate (DDEA_Glc) [periplasm] + H+ [periplasm] -> Di-N-Desethylamiodarone Glucuronide Conjugate (DDEA_Glc) [cytosol] + H+ [cytosol]

392. beta-glucuronidase reaction product export Di-N-Desethylamiodarone (DDEA), periplasmatic (DDEAtepp)
   Di-N-Desethylamiodarone (DDEA) [cytosol] -> Di-N-Desethylamiodarone (DDEA) [periplasm]

393. Di-N-Desethylamiodarone (DDEA)  diffusion extracellular to periplasm (DDEAtex)
   Di-N-Desethylamiodarone (DDEA) [extracellular space] <-> Di-N-Desethylamiodarone (DDEA) [periplasm]

394. Desmethylastemozole Glucuronide diffusion extracellular to periplasm (DES_ASTZL_GLCtex)
   Desmethylastemozole Glucuronide [extracellular space] <-> Desmethylastemozole Glucuronide [periplasm]

395. Glucuronate transport in via proton symport Desmethylastemozole Glucuronide, periplasmatic (DES_ASTZL_GLCt2pp)
   Desmethylastemozole Glucuronide [periplasm] + H+ [periplasm] -> Desmethylastemozole Glucuronide [cytosol] + H+ [cytosol]

396. beta-glucuronidase reaction product export Desmethylastemizole, periplasmatic (DES_ASTZLtepp)
   Desmethylastemizole [cytosol] -> Desmethylastemizole [periplasm]

397. Desmethylastemizole diffusion extracellular to periplasm (DES_ASTZLtex)
   Desmethylastemizole [extracellular space] <-> Desmethylastemizole [periplasm]

398. Gemcitabine diffusion extracellular to periplasm (DFDCYTDtex)
   Gemcitabine [extracellular space] <-> Gemcitabine [periplasm]

399. Cytidine Deaminase (Gemcitabine), periplasmatic (DFDCYTDDepp)
   Gemcitabine + H2O + H+ -> 2,2-Difluorodeoxyuridine + Ammonium  (periplasm)

400. 2,2-Difluorodeoxyuridine diffusion extracellular to periplasm (DFDURItex)
   2,2-Difluorodeoxyuridine [extracellular space] <-> 2,2-Difluorodeoxyuridine [periplasm]

401. glycochenodeoxycholate diffusion extracellular to periplasm (DGCHOLtex)
   glycochenodeoxycholate [extracellular space] <-> glycochenodeoxycholate [periplasm]

402. Deoxyguanosine diffusion extracellular to periplasm (DGSNtex)
   Deoxyguanosine [extracellular space] <-> Deoxyguanosine [periplasm]

403. deoxyguanosine transport in via proton symport, periplasmatic (DGSNt2pp)
   Deoxyguanosine [periplasm] + H+ [periplasm] -> Deoxyguanosine [cytosol] + H+ [cytosol]

404. 5,6-Dihydro-5-fluorouracil diffusion extracellular to periplasm (DH5FURAtex)
   5,6-Dihydro-5-fluorouracil [extracellular space] <-> 5,6-Dihydro-5-fluorouracil [periplasm]

405. 5,6-Dihydro 5-Fluoro Uracil Transport via Faciliated Diffusion, periplasmatic (DH5FURAtpp)
   5,6-Dihydro-5-fluorouracil [periplasm] <-> 5,6-Dihydro-5-fluorouracil [cytosol]

406. Digoxin 16-Glucuronide diffusion extracellular to periplasm (DIGOXIN_GLCtex)
   Digoxin 16-Glucuronide [extracellular space] <-> Digoxin 16-Glucuronide [periplasm]

407. Glucuronate transport in via proton symport Digoxin 16-Glucuronide, periplasmatic (DIGOXIN_GLCt2pp)
   Digoxin 16-Glucuronide [periplasm] + H+ [periplasm] -> Digoxin 16-Glucuronide [cytosol] + H+ [cytosol]

408. beta-glucuronidase reaction product export Digoxin, periplasmatic (DIGOXINtepp)
   Digoxin [cytosol] -> Digoxin [periplasm]

409. Digoxin diffusion extracellular to periplasm (DIGOXINtex)
   Digoxin [extracellular space] <-> Digoxin [periplasm]

410. Deoxyinosine diffusion extracellular to periplasm (DINtex)
   Deoxyinosine [extracellular space] <-> Deoxyinosine [periplasm]

411. deoxyinosine transport in via proton symport, periplasmatic (DINSt2pp)
   Deoxyinosine [periplasm] + H+ [periplasm] -> Deoxyinosine [cytosol] + H+ [cytosol]

412. Deleobuvir Glucuronide diffusion extracellular to periplasm (DLB_GLCtex)
   Deleobuvir Glucuronide [extracellular space] <-> Deleobuvir Glucuronide [periplasm]

413. Glucuronate transport in via proton symport Deleobuvir Glucuronide, periplasmatic (DLB_GLCt2pp)
   Deleobuvir Glucuronide [periplasm] + H+ [periplasm] -> Deleobuvir Glucuronide [cytosol] + H+ [cytosol]

414. beta-glucuronidase reaction product export Deleobuvir, periplasmatic (DLBtepp)
   Deleobuvir [cytosol] -> Deleobuvir [periplasm]

415. Deleobuvir diffusion extracellular to periplasm (DLBtex)
   Deleobuvir [extracellular space] <-> Deleobuvir [periplasm]

416. Dimethylamine diffusion extracellular to periplasm (DMAtex)
   Dimethylamine [extracellular space] <-> Dimethylamine [periplasm]

417. Dimethylamine transport via proton symport, reversible, periplasmatic (DMAt2rpp)
   Dimethylamine [periplasm] + H+ [periplasm] <-> Dimethylamine [cytosol] + H+ [cytosol]

418. Dimethyl sulfoxide diffusion extracellular to periplasm (DMSOtex)
   Dimethyl sulfoxide [extracellular space] <-> Dimethyl sulfoxide [periplasm]

419. Dimethyl sulfide diffusion extracellular to periplasm (DMStex)
   Dimethyl sulfide [extracellular space] <-> Dimethyl sulfide [periplasm]

420. beta-glucuronidase reaction product export 5-O-Desmethyl Donepezil, periplasmatic (DNPZ_5DEStepp)
   5-O-Desmethyl Donepezil [cytosol] -> 5-O-Desmethyl Donepezil [periplasm]

421. 5-O-Desmethyl Donepezil diffusion extracellular to periplasm (DNPZ_5DEStex)
   5-O-Desmethyl Donepezil [extracellular space] <-> 5-O-Desmethyl Donepezil [periplasm]

422. beta-glucuronidase reaction product export 6-O-Desmethyldonepezil, periplasmatic (DNPZ_6DEStepp)
   6-O-Desmethyldonepezil [cytosol] -> 6-O-Desmethyldonepezil [periplasm]

423. 6-O-Desmethyldonepezil diffusion extracellular to periplasm (DNPZ_6DEStex)
   6-O-Desmethyldonepezil [extracellular space] <-> 6-O-Desmethyldonepezil [periplasm]

424. Donepezil Metabolite M11 diffusion extracellular to periplasm (DNPZ_M11tex)
   Donepezil Metabolite M11 [extracellular space] <-> Donepezil Metabolite M11 [periplasm]

425. Glucuronate transport in via proton symport Donepezil Metabolite M11, periplasmatic (DNPZ_M11t2pp)
   Donepezil Metabolite M11 [periplasm] + H+ [periplasm] -> Donepezil Metabolite M11 [cytosol] + H+ [cytosol]

426. Donepezil Metabolite M12 diffusion extracellular to periplasm (DNPZ_M12tex)
   Donepezil Metabolite M12 [extracellular space] <-> Donepezil Metabolite M12 [periplasm]

427. Glucuronate transport in via proton symport Donepezil Metabolite M12, periplasmatic (DNPZ_M12t2pp)
   Donepezil Metabolite M12 [periplasm] + H+ [periplasm] -> Donepezil Metabolite M12 [cytosol] + H+ [cytosol]

428. Donepezil Metabolite M13 diffusion extracellular to periplasm (DNPZ_M13tex)
   Donepezil Metabolite M13 [extracellular space] <-> Donepezil Metabolite M13 [periplasm]

429. Glucuronate transport in via proton symport Donepezil Metabolite M13, periplasmatic (DNPZ_M13t2pp)
   Donepezil Metabolite M13 [periplasm] + H+ [periplasm] -> Donepezil Metabolite M13 [cytosol] + H+ [cytosol]

430. Donepezil Metabolite M14 diffusion extracellular to periplasm (DNPZ_M14tex)
   Donepezil Metabolite M14 [extracellular space] <-> Donepezil Metabolite M14 [periplasm]

431. Glucuronate transport in via proton symport Donepezil Metabolite M14, periplasmatic (DNPZ_M14t2pp)
   Donepezil Metabolite M14 [periplasm] + H+ [periplasm] -> Donepezil Metabolite M14 [cytosol] + H+ [cytosol]

432. beta-glucuronidase reaction product export Donepezil Metabolite M9, periplasmatic (DNPZ_M9tepp)
   Donepezil Metabolite M9 [cytosol] -> Donepezil Metabolite M9 [periplasm]

433. Donepezil Metabolite M9 diffusion extracellular to periplasm (DNPZ_M9tex)
   Donepezil Metabolite M9 [extracellular space] <-> Donepezil Metabolite M9 [periplasm]

434. Etravarine Dihydroxylated Glucuronide diffusion extracellular to periplasm (DOH_ETR_GLCtex)
   Etravarine Dihydroxylated Glucuronide [extracellular space] <-> Etravarine Dihydroxylated Glucuronide [periplasm]

435. Glucuronate transport in via proton symport Etravarine Dihydroxylated Glucuronide, periplasmatic (DOH_ETR_GLCt2pp)
   Etravarine Dihydroxylated Glucuronide [periplasm] + H+ [periplasm] -> Etravarine Dihydroxylated Glucuronide [cytosol] + H+ [cytosol]

436. beta-glucuronidase reaction product export Etravarine Dihydroxylated (M4  M5  M6), periplasmatic (DOH_ETRtepp)
   Etravarine Dihydroxylated (M4, M5, M6) [cytosol] -> Etravarine Dihydroxylated (M4, M5, M6) [periplasm]

437. Etravarine Dihydroxylated (M4, M5, M6) diffusion extracellular to periplasm (DOH_ETRtex)
   Etravarine Dihydroxylated (M4, M5, M6) [extracellular space] <-> Etravarine Dihydroxylated (M4, M5, M6) [periplasm]

438. Dihydroxyvoriconazole Glucuronide diffusion extracellular to periplasm (DOH_VCZ_GLCtex)
   Dihydroxyvoriconazole Glucuronide [extracellular space] <-> Dihydroxyvoriconazole Glucuronide [periplasm]

439. Glucuronate transport in via proton symport Dihydroxyvoriconazole Glucuronide, periplasmatic (DOH_VCZ_GLCt2pp)
   Dihydroxyvoriconazole Glucuronide [periplasm] + H+ [periplasm] -> Dihydroxyvoriconazole Glucuronide [cytosol] + H+ [cytosol]

440. beta-glucuronidase reaction product export Dihydroxyvoriconazole, periplasmatic (DOH_VCZtepp)
   Dihydroxyvoriconazole [cytosol] -> Dihydroxyvoriconazole [periplasm]

441. Dihydroxyvoriconazole diffusion extracellular to periplasm (DOH_VCZtex)
   Dihydroxyvoriconazole [extracellular space] <-> Dihydroxyvoriconazole [periplasm]

442. 2-deoxy-D-ribose diffusion extracellular to periplasm (DRIBtex)
   2-deoxy-D-ribose [extracellular space] <-> 2-deoxy-D-ribose [periplasm]

443. Deoxyribose transport via ABC system, periplasmatic (DRIBabcpp)
   ATP [cytosol] + 2-deoxy-D-ribose [periplasm] + H2O [cytosol] -> ADP [cytosol] + 2-deoxy-D-ribose [cytosol] + H+ [cytosol] + phosphate [cytosol]

444. Deoxyuridine diffusion extracellular to periplasm (DURItex)
   Deoxyuridine [extracellular space] <-> Deoxyuridine [periplasm]

445. deoxyuridine transport in via proton symport, periplasmatic (DURIt2pp)
   Deoxyuridine [periplasm] + H+ [periplasm] -> Deoxyuridine [cytosol] + H+ [cytosol]

446. Dextrorphan O-Glucuronide diffusion extracellular to periplasm (DXO_GLCtex)
   Dextrorphan O-Glucuronide [extracellular space] <-> Dextrorphan O-Glucuronide [periplasm]

447. Glucuronate transport in via proton symport Dextrorphan O-Glucuronide, periplasmatic (DXO_GLCt2pp)
   Dextrorphan O-Glucuronide [periplasm] + H+ [periplasm] -> Dextrorphan O-Glucuronide [cytosol] + H+ [cytosol]

448. beta-glucuronidase reaction product export Dextrorphan, periplasmatic (DXOtepp)
   Dextrorphan [cytosol] -> Dextrorphan [periplasm]

449. Dextrorphan diffusion extracellular to periplasm (DXOtex)
   Dextrorphan [extracellular space] <-> Dextrorphan [periplasm]

450. Efavirenz Glucuronide diffusion extracellular to periplasm (EFV_GLCtex)
   Efavirenz Glucuronide [extracellular space] <-> Efavirenz Glucuronide [periplasm]

451. Glucuronate transport in via proton symport Efavirenz Glucuronide, periplasmatic (EFV_GLCt2pp)
   Efavirenz Glucuronide [periplasm] + H+ [periplasm] -> Efavirenz Glucuronide [cytosol] + H+ [cytosol]

452. beta-glucuronidase reaction product export Efavirenz, periplasmatic (EFVtepp)
   Efavirenz [cytosol] -> Efavirenz [periplasm]

453. Efavirenz diffusion extracellular to periplasm (EFVtex)
   Efavirenz [extracellular space] <-> Efavirenz [periplasm]

454. Eltrombopag Glucuronide (M2) diffusion extracellular to periplasm (ELTR_GLCtex)
   Eltrombopag Glucuronide (M2) [extracellular space] <-> Eltrombopag Glucuronide (M2) [periplasm]

455. Glucuronate transport in via proton symport Eltrombopag Glucuronide (M2), periplasmatic (ELTR_GLCt2pp)
   Eltrombopag Glucuronide (M2) [periplasm] + H+ [periplasm] -> Eltrombopag Glucuronide (M2) [cytosol] + H+ [cytosol]

456. Eltrombopag M3 (Glucuronide Conjugate) diffusion extracellular to periplasm (ELTR_M3tex)
   Eltrombopag M3 (Glucuronide Conjugate) [extracellular space] <-> Eltrombopag M3 (Glucuronide Conjugate) [periplasm]

457. Glucuronate transport in via proton symport Eltrombopag M3 (Glucuronide Conjugate), periplasmatic (ELTR_M3t2pp)
   Eltrombopag M3 (Glucuronide Conjugate) [periplasm] + H+ [periplasm] -> Eltrombopag M3 (Glucuronide Conjugate) [cytosol] + H+ [cytosol]

458. Eltrombopag M4 (Glucuronide Conjugate) diffusion extracellular to periplasm (ELTR_M4tex)
   Eltrombopag M4 (Glucuronide Conjugate) [extracellular space] <-> Eltrombopag M4 (Glucuronide Conjugate) [periplasm]

459. Glucuronate transport in via proton symport Eltrombopag M4 (Glucuronide Conjugate), periplasmatic (ELTR_M4t2pp)
   Eltrombopag M4 (Glucuronide Conjugate) [periplasm] + H+ [periplasm] -> Eltrombopag M4 (Glucuronide Conjugate) [cytosol] + H+ [cytosol]

460. beta-glucuronidase reaction product export Eltrombopag, periplasmatic (ELTRtepp)
   Eltrombopag [cytosol] -> Eltrombopag [periplasm]

461. Eltrombopag diffusion extracellular to periplasm (ELTRtex)
   Eltrombopag [extracellular space] <-> Eltrombopag [periplasm]

462. 17beta-estradiol 3-glucosiduronic acid diffusion extracellular to periplasm (ESTRADIOLGLCtex)
   17beta-estradiol 3-glucosiduronic acid [extracellular space] <-> 17beta-estradiol 3-glucosiduronic acid [periplasm]

463. Glucuronate transport in via proton symport estradiol-17-glucuronide, periplasmatic (ESTRADIOLGLCt2ipp)
   17beta-estradiol 3-glucosiduronic acid [periplasm] + H+ [periplasm] -> 17beta-estradiol 3-glucosiduronic acid [cytosol] + H+ [cytosol]

464. beta-glucuronidase reaction product export estradiol, periplasmatic (ESTRADIOLtepp)
   Estradiol c [cytosol] -> Estradiol c [periplasm]

465. estradiol diffusion extracellular to periplasm (ESTRADIOLtex)
   Estradiol c [extracellular space] <-> Estradiol c [periplasm]

466. 16-Glucuronide-estriol diffusion extracellular to periplasm (ESTRIOLGLCtex)
   16-Glucuronide-estriol [extracellular space] <-> 16-Glucuronide-estriol [periplasm]

467. Glucuronate transport in via proton symport estriol-16-glucuronide, periplasmatic (ESTRIOLGLCt2pp)
   16-Glucuronide-estriol [periplasm] + H+ [periplasm] -> 16-Glucuronide-estriol [cytosol] + H+ [cytosol]

468. beta-glucuronidase reaction product export estriol, periplasmatic (ESTRIOLtepp)
   Estriol c [cytosol] -> Estriol c [periplasm]

469. estriol diffusion extracellular to periplasm (ESTRIOLtex)
   Estriol c [extracellular space] <-> Estriol c [periplasm]

470. estrone 3-glucosiduronic acid diffusion extracellular to periplasm (ESTRONEGLCtex)
   estrone 3-glucosiduronic acid [extracellular space] <-> estrone 3-glucosiduronic acid [periplasm]

471. Glucuronate transport in via proton symport Estrone-3-glucuronide, periplasmatic (ESTRONEGLCt2pp)
   estrone 3-glucosiduronic acid [periplasm] + H+ [periplasm] -> estrone 3-glucosiduronic acid [cytosol] + H+ [cytosol]

472. estrone diffusion extracellular to periplasm (ESTRONEtex)
   Estrone cytosol [extracellular space] <-> Estrone cytosol [periplasm]

473. beta-glucuronidase reaction product export estrone, periplasmatic (ESTRONEtpp)
   Estrone cytosol [cytosol] -> Estrone cytosol [periplasm]

474. etha[c] diffusion extracellular to periplasm (ETHAtex)
   Ethanolamine [extracellular space] <-> Ethanolamine [periplasm]

475. Ethanolamine transport in via proton symport, periplasmatic (ETHAt2pp)
   Ethanolamine [periplasm] + H+ [periplasm] -> Ethanolamine [cytosol] + H+ [cytosol]

476. ethanesulfonate diffusion extracellular to periplasm (ETHSO3tex)
   ethanesulfonate [extracellular space] <-> ethanesulfonate [periplasm]

477. ethanesulfonate transport via ABC system, periplasmatic (ETHSO3abcpp)
   ATP [cytosol] + ethanesulfonate [periplasm] + H2O [cytosol] -> ADP [cytosol] + ethanesulfonate [cytosol] + H+ [cytosol] + phosphate [cytosol]

478. ethanol diffusion extracellular to periplasm (ETOHtex)
   Ethanol [extracellular space] <-> Ethanol [periplasm]

479. ethanol reversible transport via proton symport, periplasmatic (ETOHt2rpp)
   Ethanol [periplasm] + H+ [periplasm] <-> Ethanol [cytosol] + H+ [cytosol]

480. Ezetimibe Glucuronide diffusion extracellular to periplasm (EZTMB_GLCtex)
   Ezetimibe Glucuronide [extracellular space] <-> Ezetimibe Glucuronide [periplasm]

481. Glucuronate transport in via proton symport Ezetimibe Glucuronide, periplasmatic (EZTMB_GLCt2pp)
   Ezetimibe Glucuronide [periplasm] + H+ [periplasm] -> Ezetimibe Glucuronide [cytosol] + H+ [cytosol]

482. beta-glucuronidase reaction product export Ezetimibe, periplasmatic (EZTMBtepp)
   Ezetimibe [cytosol] -> Ezetimibe [periplasm]

483. Ezetimibe diffusion extracellular to periplasm (EZTMBtex)
   Ezetimibe [extracellular space] <-> Ezetimibe [periplasm]

484. formaldehyde diffusion extracellular to periplasm (FALDtex)
   formaldehyde [extracellular space] <-> formaldehyde [periplasm]

485. Free Diffusion, periplasmatic (r1421pp)
   formaldehyde [periplasm] <-> formaldehyde [cytosol]

486. 5-Fluorocytosine diffusion extracellular to periplasm (FCSNtex)
   5-Fluorocytosine [extracellular space] <-> 5-Fluorocytosine [periplasm]

487. 5-fluorocytosine transport via Faciliated Diffusion, periplasmatic (FCSNtpp)
   5-Fluorocytosine [periplasm] <-> 5-Fluorocytosine [cytosol]

488. Fe2+ diffusion extracellular to periplasm (FE2tex)
   Fe2+ [extracellular space] <-> Fe2+ [periplasm]

489. iron (II) transport via ABC system, periplasmatic (FE2abcpp)
   ATP [cytosol] + Fe2+ [periplasm] + H2O [cytosol] -> ADP [cytosol] + Fe2+ [cytosol] + H+ [cytosol] + phosphate [cytosol]

490. Fe3+ diffusion extracellular to periplasm (FE3tex)
   Fe3+ [extracellular space] <-> Fe3+ [periplasm]

491. iron (III) transport via ABC system, periplasmatic (FE3abcpp), EC 3.6.3.30
   ATP [cytosol] + Fe3+ [periplasm] + H2O [cytosol] -> ADP [cytosol] + Fe3+ [cytosol] + H+ [cytosol] + phosphate [cytosol]

492. iron III transport, periplasmatic (FE3t4pp)
   Fe3+ [periplasm] -> Fe3+ [cytosol]

493. Ferrichrome diffusion extracellular to periplasm (FECRMtex)
   Ferrichrome [extracellular space] <-> Ferrichrome [periplasm]

494. Ferrichrome transport via ABC module, periplasmatic (FECRMabcpp), EC 3.6.3.34
   ATP [cytosol] + Ferrichrome [periplasm] + H2O [cytosol] -> ADP [cytosol] + Ferrichrome [cytosol] + H+ [cytosol] + phosphate [cytosol]

495. Folate secretion, periplasmatic (FOLtepp)
   Folate [cytosol] -> Folate [periplasm]

496. Folate diffusion extracellular to periplasm (FOLtex)
   Folate [extracellular space] <-> Folate [periplasm]

497. Formate diffusion extracellular to periplasm (FORtex)
   Formate [extracellular space] <-> Formate [periplasm]

498. formate transport via diffusion, periplasmatic (FORtpp)
   Formate [periplasm] <-> Formate [cytosol]

499. D-Fructuronate diffusion extracellular to periplasm (FRUURtex)
   D-Fructuronate [extracellular space] <-> D-Fructuronate [periplasm]

500. D-fructuronate transport via proton symport, reversible, periplasmatic (FRUURt2rpp)
   D-Fructuronate [periplasm] + H+ [periplasm] <-> D-Fructuronate [cytosol] + H+ [cytosol]

501. D-Fructose diffusion extracellular to periplasm (FRUtex)
   D-Fructose [extracellular space] <-> D-Fructose [periplasm]

502. D-fructose transport via PEP:Pyr PTS, periplasmatic (FRUptspp)
   D-Fructose [periplasm] + Phosphoenolpyruvate [cytosol] -> D-Fructose 1-phosphate [cytosol] + Pyruvate [cytosol]

503. L-Fucose 1-phosphate diffusion extracellular to periplasm (FUC1P_Ltex)
   L-Fucose 1-phosphate [extracellular space] <-> L-Fucose 1-phosphate [periplasm]

504. Fucose 1-phosphate transport via phosphate antiport, periplasmatic (F1PPtpp)
   L-Fucose 1-phosphate [periplasm] + 2 phosphate [cytosol] <-> L-Fucose 1-phosphate [cytosol] + 2 phosphate [periplasm]

505. Fumarate diffusion extracellular to periplasm (FUMtex)
   Fumarate [extracellular space] <-> Fumarate [periplasm]

506. Fumarate transport via proton symport (2 H), periplasmatic (FUMt2_2pp)
   Fumarate [periplasm] + 2 H+ [periplasm] -> Fumarate [cytosol] + 2 H+ [cytosol]

507. Fumarate transport via diffusion, periplasmatic (FUMtpp)
   Fumarate [cytosol] <-> Fumarate [periplasm]

508. fumarate irreversible transport via symport, periplasmatic (FUMt2pp)
   Fumarate [periplasm] + H+ [periplasm] -> Fumarate [cytosol] + H+ [cytosol]

509. fluvstatin-glucuronide diffusion extracellular to periplasm (FVSGLUCtex)
   fluvstatin-glucuronide [extracellular space] <-> fluvstatin-glucuronide [periplasm]

510. Glucuronate transport in via proton symport fluvstatin-glucuronide, periplasmatic (FVSGLUCt2pp)
   fluvstatin-glucuronide [periplasm] + H+ [periplasm] -> fluvstatin-glucuronide [cytosol] + H+ [cytosol]

511. des-isopropyl-dihydro-fluvastatin-tetranor-glucuronide diffusion extracellular to periplasm (FVSTETGLUtex)
   des-isopropyl-dihydro-fluvastatin-tetranor-glucuronide [extracellular space] <-> des-isopropyl-dihydro-fluvastatin-tetranor-glucuronide [periplasm]

512. Glucuronate transport in via proton symport des-isopropyl-dihydro-fluvastatin-tetranor-glucuronide, periplasmatic (FVSTETGLUt2pp)
   des-isopropyl-dihydro-fluvastatin-tetranor-glucuronide [periplasm] + H+ [periplasm] -> des-isopropyl-dihydro-fluvastatin-tetranor-glucuronide [cytosol] + H+ [cytosol]

513. beta-glucuronidase reaction product export des-isopropyl-dihydro-fluvastatin-tetranor, periplasmatic (FVSTETtepp)
   des-isopropyl-dihydro-fluvastatin-tetranor [cytosol] -> des-isopropyl-dihydro-fluvastatin-tetranor [periplasm]

514. des-isopropyl-dihydro-fluvastatin-tetranor diffusion extracellular to periplasm (FVSTETtex)
   des-isopropyl-dihydro-fluvastatin-tetranor [extracellular space] <-> des-isopropyl-dihydro-fluvastatin-tetranor [periplasm]

515. beta-glucuronidase reaction product export fluvastatin, periplasmatic (FVStepp)
   fluvastatin [cytosol] -> fluvastatin [periplasm]

516. fluvastatin diffusion extracellular to periplasm (FVStex)
   fluvastatin [extracellular space] <-> fluvastatin [periplasm]

517. D-Glucose 6-phosphate diffusion extracellular to periplasm (G6Ptex)
   D-Glucose 6-phosphate [extracellular space] <-> D-Glucose 6-phosphate [periplasm]

518. Glucose-6-phosphate transport via phosphate antiport, periplasmatic (G6Pt6_2pp)
   D-Glucose 6-phosphate [periplasm] + 2 phosphate [cytosol] -> D-Glucose 6-phosphate [cytosol] + 2 phosphate [periplasm]

519. D-Galactonate diffusion extracellular to periplasm (GALCTN_Dtex)
   D-Galactonate [extracellular space] <-> D-Galactonate [periplasm]

520. D-galactonate transport via proton symport, reversible, periplasmatic (GALCTNt2rpp)
   D-Galactonate [periplasm] + H+ [periplasm] <-> D-Galactonate [cytosol] + H+ [cytosol]

521. D-Galactarate diffusion extracellular to periplasm (GALCT_Dtex)
   D-Galactarate [extracellular space] <-> D-Galactarate [periplasm]

522. galactarate transport in via proton symport, periplasmatic (GALACtpp)
   D-Galactarate [periplasm] + H+ [periplasm] <-> D-Galactarate [cytosol] + H+ [cytosol]

523. galactitol diffusion extracellular to periplasm (GALTtex)
   galactitol [extracellular space] <-> galactitol [periplasm]

524. Galactitol transport via PEP:Pyr PTS, periplasmatic (GALTptspp)
   galactitol [periplasm] + Phosphoenolpyruvate [cytosol] -> Galactitol 1-phosphate [cytosol] + Pyruvate [cytosol]

525. galacturonate transport in via proton symport, periplasmatic (GALURt2rpp)
   D-Galacturonate [cytosol] + H+ [cytosol] <-> D-Galacturonate [periplasm] + H+ [periplasm]

526. D-Galacturonate diffusion extracellular to periplasm (GALURtex)
   D-Galacturonate [extracellular space] <-> D-Galacturonate [periplasm]

527. D-Galactose diffusion extracellular to periplasm (GALtex)
   D-Galactose [extracellular space] <-> D-Galactose [periplasm]

528. D-galactose transport via ABC system, periplasmatic (GALabcpp), EC 3.6.3.17
   ATP [cytosol] + D-Galactose [periplasm] + H2O [cytosol] -> ADP [cytosol] + D-Galactose [cytosol] + H+ [cytosol] + phosphate [cytosol]

529. Galactose Transport (Uniport), periplasmatic (GALt1rpp)
   D-Galactose [periplasm] <-> D-Galactose [cytosol]

530. D-Galactose Transport via Proton Symport, periplasmatic (GALt2_2ipp)
   D-Galactose [periplasm] + 2 H+ [periplasm] -> D-Galactose [cytosol] + 2 H+ [cytosol]

531. D-Glucosamine diffusion extracellular to periplasm (GAMtex)
   D-Glucosamine [extracellular space] <-> D-Glucosamine [periplasm]

532. D-glucosamine transport via PEP:Pyr PTS, periplasmatic (GAMptspp)
   D-Glucosamine [periplasm] + Phosphoenolpyruvate [cytosol] -> D-Glucosamine 6-phosphate [cytosol] + Pyruvate [cytosol]

533. gamma-butyrobetaine transport, periplasmatic (GBBTNtpp)
   gamma-butyrobetaine [cytosol] -> gamma-butyrobetaine [periplasm]

534. Glycocholate diffusion extracellular to periplasm (GCHOLAtex)
   glycocholate [extracellular space] <-> glycocholate [periplasm]

535. glucuronide-conjugate of 3-methoxy-acetaminophen diffusion extracellular to periplasm (GLC3MEACPtex)
   glucuronide-conjugate of 3-methoxy-acetaminophen [extracellular space] <-> glucuronide-conjugate of 3-methoxy-acetaminophen [periplasm]

536. Glucuronate transport in via proton symport glucuronide-conjugate of 3-methoxy-acetaminophen, periplasmatic (GLC3MEACPt2pp)
   glucuronide-conjugate of 3-methoxy-acetaminophen [periplasm] + H+ [periplasm] -> glucuronide-conjugate of 3-methoxy-acetaminophen [cytosol] + H+ [cytosol]

537. D-gluconate diffusion extracellular to periplasm (GLCNtex)
   D-gluconate [extracellular space] <-> D-gluconate [periplasm]

538. D-gluconate transport via proton symport, reversible, periplasmatic (GLCNt2rpp)
   D-gluconate [periplasm] + H+ [periplasm] <-> D-gluconate [cytosol] + H+ [cytosol]

539. D-glucarate(2-) diffusion extracellular to periplasm (GLCRtex)
   D-glucarate(2-) [extracellular space] <-> D-glucarate(2-) [periplasm]

540. glucarate transport in via proton symport, periplasmatic (GLCRt2pp)
   D-glucarate(2-) [periplasm] + H+ [periplasm] <-> D-glucarate(2-) [cytosol] + H+ [cytosol]

541. D-glucuronate diffusion extracellular to periplasm (GLCURtex)
   D-glucuronate [extracellular space] <-> D-glucuronate [periplasm]

542. glucuronate transport in via proton symport, periplasmatic (GLCURt2rpp)
   D-glucuronate [periplasm] + H+ [periplasm] <-> D-glucuronate [cytosol] + H+ [cytosol]

543. D-glucose diffusion extracellular to periplasm (GLC_Dtex)
   D-glucose [extracellular space] <-> D-glucose [periplasm]

544. D-glucose transport via ABC system, periplasmatic (GLCabcpp), EC 3.6.3.17
   ATP [cytosol] + D-glucose [periplasm] + H2O [cytosol] -> ADP [cytosol] + D-glucose [cytosol] + H+ [cytosol] + phosphate [cytosol]

545. D-glucose transport via PEP:Pyr PTS, periplasmatic (GLCptspp)
   D-glucose [periplasm] + Phosphoenolpyruvate [cytosol] -> D-Glucose 6-phosphate [cytosol] + Pyruvate [cytosol]

546. D-glucose transport in via proton symport, periplasmatic (GLCt2pp)
   D-glucose [periplasm] + H+ [periplasm] -> D-glucose [cytosol] + H+ [cytosol]

547. L-glutamine diffusion extracellular to periplasm (GLN_Ltex)
   L-glutamine [extracellular space] <-> L-glutamine [periplasm]

548. L-glutamine transport via ABC system, periplasmatic (GLNabcpp), EC 3.6.3.21
   ATP [cytosol] + L-glutamine [periplasm] + H2O [cytosol] -> ADP [cytosol] + L-glutamine [cytosol] + H+ [cytosol] + phosphate [cytosol]

549. L-glutamine reversible transport via proton symport, periplasmatic (GLNt2rpp)
   L-glutamine [periplasm] + H+ [periplasm] <-> L-glutamine [cytosol] + H+ [cytosol]

550. Galantamine Glucuronide diffusion extracellular to periplasm (GLTMN_GLCtex)
   Galantamine Glucuronide [extracellular space] <-> Galantamine Glucuronide [periplasm]

551. Glucuronate transport in via proton symport Galantamine Glucuronide, periplasmatic (GLTMN_GLCt2pp)
   Galantamine Glucuronide [periplasm] + H+ [periplasm] -> Galantamine Glucuronide [cytosol] + H+ [cytosol]

552. beta-glucuronidase reaction product export Galantamine, periplasmatic (GLTMNtepp)
   Galantamine [cytosol] -> Galantamine [periplasm]

553. Galantamine diffusion extracellular to periplasm (GLTMNtex)
   Galantamine [extracellular space] <-> Galantamine [periplasm]

554. L-glutamate diffusion extracellular to periplasm (GLU_Ltex)
   L-glutamate [extracellular space] <-> L-glutamate [periplasm]

555. L-glutamate transport via ABC system, periplasmatic (GLUabcpp), EC 3.6.3.21
   ATP [cytosol] + L-glutamate [periplasm] + H2O [cytosol] -> ADP [cytosol] + L-glutamate [cytosol] + H+ [cytosol] + phosphate [cytosol]

556. L-glutamate transport in via proton symport, periplasmatic (GLUt2pp)
   L-glutamate [periplasm] + H+ [periplasm] -> L-glutamate [cytosol] + H+ [cytosol]

557. Major Facilitator (Mfs) Tcdb:2.A.18.6.3, periplasmatic (r1144pp)
   L-glutamate [periplasm] + Sodium [periplasm] -> L-glutamate [cytosol] + Sodium [cytosol]

558. Glycyl-L-asparagine diffusion extracellular to periplasm (GLYASNtex)
   Glycyl-L-asparagine [extracellular space] <-> Glycyl-L-asparagine [periplasm]

559. Glycyl-L-asparagine transport via ABC system, periplasmatic (GLYASNabcpp)
   ATP [cytosol] + Glycyl-L-asparagine [periplasm] + H2O [cytosol] -> ADP [cytosol] + Glycyl-L-asparagine [cytosol] + H+ [cytosol] + phosphate [cytosol]

560. Glycyl-L-aspartate diffusion extracellular to periplasm (GLYASPtex)
   Glycyl-L-aspartate [extracellular space] <-> Glycyl-L-aspartate [periplasm]

561. Glycyl-L-aspartate transport via ABC system, periplasmatic (GLYASPabcpp)
   ATP [cytosol] + Glycyl-L-aspartate [periplasm] + H2O [cytosol] -> ADP [cytosol] + Glycyl-L-aspartate [cytosol] + H+ [cytosol] + phosphate [cytosol]

562. glycine betaine diffusion extracellular to periplasm (GLYBtex)
   glycine betaine [extracellular space] <-> glycine betaine [periplasm]

563. Glycine betaine transport via ABC system, periplasmatic (GLYBabcpp)
   ATP [cytosol] + glycine betaine [periplasm] + H2O [cytosol] -> ADP [cytosol] + glycine betaine [cytosol] + H+ [cytosol] + phosphate [cytosol]

564. Glycine betaine transport via proton symport, reversible, periplasmatic (GLYBt2rpp)
   glycine betaine [periplasm] + H+ [periplasm] <-> glycine betaine [cytosol] + H+ [cytosol]